Biosynthesis of cofactors - Burkholderia cepacia DDS 7H-2 (part 1 of 2)
KEGG pathway bced01240
Organism: Burkholderia cepacia DDS 7H-2 (Prokaryotes > Bacteria > Betaproteobacteria > Burkholderia)
Projected from a reference pathway through KEGG orthologs, so not all of it need apply to this organism.
Class: Pathway map

Heme biosynthesis, plants and bacteria, glutamate => heme (module M00121, complete in this genome):
1. L-Glutamate => L-Glutamyl-tRNA(Glu). tRNA(Glu) + L-Glutamate + ATP <=> L-Glutamyl-tRNA(Glu) + Diphosphate + AMP (R05578, EC 6.1.1.17). Catalysed by glutamyl-tRNA synthetase: gltX (DM42_3036).
2. L-Glutamyl-tRNA(Glu) => (S)-4-Amino-5-oxopentanoate. L-Glutamyl-tRNA(Glu) + NADPH + H+ <=> (S)-4-Amino-5-oxopentanoate + tRNA(Glu) + NADP+ (R04109, EC 1.2.1.70). Catalysed by glutamyl-tRNA reductase: hemA (DM42_1332).
3. (S)-4-Amino-5-oxopentanoate => 5-Aminolevulinate. 5-Aminolevulinate <=> (S)-4-Amino-5-oxopentanoate (R02272, EC 5.4.3.8). Catalysed by glutamate-1-semialdehyde 2,1-aminomutase: DM42_5204, hemL (DM42_880).
4. 5-Aminolevulinate => Porphobilinogen. 2 5-Aminolevulinate <=> Porphobilinogen + 2 H2O (R00036, EC 4.2.1.24). Catalysed by porphobilinogen synthase: DM42_1443.
5. Porphobilinogen => Hydroxymethylbilane. 4 Porphobilinogen + H2O <=> Hydroxymethylbilane + 4 Ammonia (R00084, EC 2.5.1.61). Catalysed by hydroxymethylbilane synthase: hemC (DM42_2648).
6. Hydroxymethylbilane => Uroporphyrinogen III. Hydroxymethylbilane <=> Uroporphyrinogen III + H2O (R03165, EC 4.2.1.75). Catalysed by uroporphyrinogen III methyltransferase / synthase: DM42_2649.
7. Uroporphyrinogen III => Coproporphyrinogen III. Uroporphyrinogen III <=> Coproporphyrinogen III + 4 CO2 (R03197, EC 4.1.1.37). Catalysed by uroporphyrinogen decarboxylase: hemE (DM42_1671).
8. Coproporphyrinogen III => Protoporphyrinogen IX. Coproporphyrinogen III + Oxygen <=> Protoporphyrinogen IX + 2 CO2 + 2 H2O (R03220, EC 1.3.3.3). Catalysed by coproporphyrinogen III oxidase: DM42_2765. Alternatively: Coproporphyrinogen III + 2 S-Adenosyl-L-methionine <=> Protoporphyrinogen IX + 2 CO2 + 2 L-Methionine + 2 5'-Deoxyadenosine (R06895, EC 1.3.98.3). Catalysed by oxygen-independent coproporphyrinogen III oxidase: hemN (DM42_916).
9. Protoporphyrinogen IX => Protoporphyrin. Protoporphyrinogen IX + 3 Acceptor <=> Protoporphyrin + 3 Reduced acceptor (R12605, EC 1.3.99.-). Catalysed by protoporphyrinogen IX oxidase: DM42_1185, DM42_5359.
10. Protoporphyrin => Heme. Protoporphyrin + Fe2+ <=> Heme + 2 H+ (R00310, EC 4.98.1.1). Catalysed by protoporphyrin/coproporphyrin ferrochelatase: hemH (DM42_1091).

Cobalamin biosynthesis, cobyrinate a,c-diamide => cobalamin (module M00122, complete in this genome):
1. Cob(II)yrinate a,c diamide => Adenosyl cobyrinate a,c diamide. 2 ATP + 2 Cob(II)yrinate a,c diamide + [Reduced NADPH---hemoprotein reductase] <=> 2 Triphosphate + 2 Adenosyl cobyrinate a,c diamide + [Oxidized NADPH---hemoprotein reductase] (R12184, EC 2.5.1.17). Catalysed by cob(I)alamin adenosyltransferase: DM42_1103; cob(I)alamin adenosyltransferase: cobO (DM42_44).
2. Adenosyl cobyrinate a,c diamide => Adenosyl cobyrinate hexaamide. Adenosyl cobyrinate a,c diamide + 4 L-Glutamine + 4 ATP + 4 H2O <=> Adenosyl cobyrinate hexaamide + 4 L-Glutamate + 4 Orthophosphate + 4 ADP (R05225, EC 6.3.5.10). Catalysed by adenosylcobyric acid synthase: cobQ (DM42_2622).
3. Adenosyl cobyrinate hexaamide => Adenosyl cobinamide. ATP + Adenosyl cobyrinate hexaamide + (R)-1-Aminopropan-2-ol <=> ADP + Orthophosphate + Adenosyl cobinamide (R07302, EC 6.3.1.10). Catalysed by cobalamin biosynthesis protein CobC: DM42_2619; adenosylcobinamide-phosphate synthase: cobD (DM42_2620), DM42_753.
4. Adenosyl cobinamide => Adenosyl cobinamide phosphate. Adenosyl cobinamide + ATP <=> Adenosyl cobinamide phosphate + ADP (R05221, EC 2.7.1.156). Catalysed by adenosylcobinamide kinase / adenosylcobinamide-phosphate guanylyltransferase: DM42_2621. Alternatively: Adenosyl cobinamide + GTP <=> Adenosyl cobinamide phosphate + GDP (R06558, EC 2.7.1.156). Catalysed by adenosylcobinamide kinase / adenosylcobinamide-phosphate guanylyltransferase: DM42_2621.
* Alternative to steps 3-4: Adenosyl cobyrinate hexaamide => Adenosyl cobinamide phosphate. Adenosyl cobyrinate hexaamide + D-1-Aminopropan-2-ol O-phosphate + ATP <=> Adenosyl cobinamide phosphate + ADP + Orthophosphate (R06529, EC 6.3.1.10). Catalysed by cobalamin biosynthesis protein CobC: DM42_2619; adenosylcobinamide-phosphate synthase: cobD, DM42_753.
5. Adenosyl cobinamide phosphate => Adenosine-GDP-cobinamide. Adenosyl cobinamide phosphate + GTP <=> Adenosine-GDP-cobinamide + Diphosphate (R05222, EC 2.7.7.62). Catalysed by adenosylcobinamide kinase / adenosylcobinamide-phosphate guanylyltransferase: DM42_2621.
6. New starting compound: Dimethylbenzimidazole => N1-(5-Phospho-alpha-D-ribosyl)-5,6-dimethylbenzimidazole. Nicotinate D-ribonucleotide + Dimethylbenzimidazole <=> Nicotinate + N1-(5-Phospho-alpha-D-ribosyl)-5,6-dimethylbenzimidazole + H+ (R04148, EC 2.4.2.21). Catalysed by nicotinate-nucleotide--dimethylbenzimidazole phosphoribosyltransferase: cobT (DM42_2615).
7. N1-(5-Phospho-alpha-D-ribosyl)-5,6-dimethylbenzimidazole => alpha-Ribazole. N1-(5-Phospho-alpha-D-ribosyl)-5,6-dimethylbenzimidazole + H2O <=> alpha-Ribazole + Orthophosphate (R04594, EC 3.1.3.73). Catalysed by alpha-ribazole phosphatase: cobC (DM42_2617).
8. Adenosine-GDP-cobinamide + alpha-Ribazole => Cobamide coenzyme. Cobamide coenzyme + GMP <=> Adenosine-GDP-cobinamide + alpha-Ribazole (R05223, EC 2.7.8.26). Catalysed by adenosylcobinamide-GDP ribazoletransferase: DM42_2616.

Riboflavin biosynthesis, plants and bacteria, GTP => riboflavin/FMN/FAD (module M00125, complete in this genome):
1. GTP => 2,5-Diamino-6-(5-phospho-D-ribosylamino)pyrimidin-4(3H)-one. GTP + 4 H2O <=> Formate + 2,5-Diamino-6-(5-phospho-D-ribosylamino)pyrimidin-4(3H)-one + 2 Orthophosphate (R00425, EC 3.5.4.25). Catalysed by GTP cyclohydrolase II: ribA (DM42_6077); 3,4-dihydroxy 2-butanone 4-phosphate synthase / GTP cyclohydrolase II: ribB (DM42_3564), ribB (DM42_884).
2. 2,5-Diamino-6-(5-phospho-D-ribosylamino)pyrimidin-4(3H)-one => 5-Amino-6-(5'-phosphoribosylamino)uracil. 2,5-Diamino-6-(5-phospho-D-ribosylamino)pyrimidin-4(3H)-one + H2O <=> 5-Amino-6-(5'-phosphoribosylamino)uracil + Ammonia (R03459, EC 3.5.4.26). Catalysed by diaminohydroxyphosphoribosylaminopyrimidine deaminase / 5-amino-6-(5-phosphoribosylamino)uracil reductase: ribD (DM42_881).
3. 5-Amino-6-(5'-phosphoribosylamino)uracil => 5-Amino-6-(5'-phospho-D-ribitylamino)uracil. 5-Amino-6-(5'-phospho-D-ribitylamino)uracil + NADP+ <=> 5-Amino-6-(5'-phosphoribosylamino)uracil + NADPH + H+ (R03458, EC 1.1.1.193). Catalysed by diaminohydroxyphosphoribosylaminopyrimidine deaminase / 5-amino-6-(5-phosphoribosylamino)uracil reductase: ribD.
4. 5-Amino-6-(5'-phospho-D-ribitylamino)uracil => 5-Amino-6-(1-D-ribitylamino)uracil. 5-Amino-6-(5'-phospho-D-ribitylamino)uracil + H2O <=> 5-Amino-6-(1-D-ribitylamino)uracil + Orthophosphate (R07280, EC 3.1.3.104). Catalysed by FMN hydrolase / 5-amino-6-(5-phospho-D-ribitylamino)uracil phosphatase: DM42_4499.
5. New starting compound: D-Ribulose 5-phosphate => L-3,4-Dihydroxybutan-2-one 4-phosphate. D-Ribulose 5-phosphate <=> L-3,4-Dihydroxybutan-2-one 4-phosphate + Formate (R07281, EC 4.1.99.12). Catalysed by 3,4-dihydroxy 2-butanone 4-phosphate synthase: ribB (DM42_2383); 3,4-dihydroxy 2-butanone 4-phosphate synthase / GTP cyclohydrolase II: ribB.
6. 5-Amino-6-(1-D-ribitylamino)uracil + L-3,4-Dihydroxybutan-2-one 4-phosphate => 6,7-Dimethyl-8-(D-ribityl)lumazine. 5-Amino-6-(1-D-ribitylamino)uracil + L-3,4-Dihydroxybutan-2-one 4-phosphate <=> 6,7-Dimethyl-8-(D-ribityl)lumazine + 2 H2O + Orthophosphate (R04457, EC 2.5.1.78). Catalysed by 6,7-dimethyl-8-ribityllumazine synthase: ribH (DM42_885).
7. 6,7-Dimethyl-8-(D-ribityl)lumazine => Riboflavin. 2 6,7-Dimethyl-8-(D-ribityl)lumazine <=> Riboflavin + 5-Amino-6-(1-D-ribitylamino)uracil (R00066, EC 2.5.1.9). Catalysed by riboflavin synthase: ribE (DM42_4257), ribE (DM42_882).
8. Riboflavin => FMN. ATP + Riboflavin <=> ADP + FMN (R00549, EC 2.7.1.26). Catalysed by riboflavin kinase / FMN adenylyltransferase: ribF (DM42_2556).
9. FMN => FAD. ATP + FMN <=> Diphosphate + FAD (R00161, EC 2.7.7.2). Catalysed by riboflavin kinase / FMN adenylyltransferase: ribF.

Ubiquinone biosynthesis, prokaryotes, chorismate (+ polyprenyl-PP) => ubiquinol (module M00117, complete in this genome):
1. Chorismate <=> 4-Hydroxybenzoate. 4-Hydroxybenzoate + Pyruvate <=> Chorismate (R01302, EC 4.1.3.40). Catalysed by chorismate lyase: DM42_2715; chorismate lyase / 3-hydroxybenzoate synthase: DM42_2314.
2. 4-Hydroxybenzoate + all-trans-Polyprenyl diphosphate => 4-Hydroxy-3-polyprenylbenzoate. all-trans-Polyprenyl diphosphate + 4-Hydroxybenzoate <=> 4-Hydroxy-3-polyprenylbenzoate + Diphosphate (R05000, EC 2.5.1.39). Catalysed by 4-hydroxybenzoate polyprenyltransferase: ubiA (DM42_1110).
3. 4-Hydroxy-3-polyprenylbenzoate => 2-Polyprenylphenol. 2-Polyprenylphenol + CO2 <=> 4-Hydroxy-3-polyprenylbenzoate (R04985, EC 4.1.1.98). Catalysed by 4-hydroxy-3-polyprenylbenzoate decarboxylase: ubiD (DM42_889); flavin prenyltransferase: DM42_1336, DM42_5722.
4. 2-Polyprenylphenol => 2-Polyprenyl-6-hydroxyphenol. 2-Polyprenylphenol + NADPH + H+ + Oxygen <=> 2-Polyprenyl-6-hydroxyphenol + NADP+ + H2O (R08768, EC 1.14.13.240). Catalysed by 2-polyprenylphenol 6-hydroxylase: DM42_1318.
5. 2-Polyprenyl-6-hydroxyphenol => 2-Polyprenyl-6-methoxyphenol. 2-Polyprenyl-6-hydroxyphenol + S-Adenosyl-L-methionine <=> 2-Polyprenyl-6-methoxyphenol + S-Adenosyl-L-homocysteine (R08769, EC 2.1.1.222). Catalysed by 2-polyprenyl-6-hydroxyphenyl methylase / 3-demethylubiquinone-9 3-methyltransferase: ubiG (DM42_789).
6. 2-Polyprenyl-6-methoxyphenol => 2-Methoxy-6-all-trans-polyprenyl-1,4-benzoquinol. 2-Polyprenyl-6-methoxyphenol + Oxygen <=> 2-Methoxy-6-all-trans-polyprenyl-1,4-benzoquinol + H2O (R12658, EC 1.14.13.-). Catalysed by 2-octaprenyl-6-methoxyphenol hydroxylase: DM42_1148.
7. 2-Methoxy-6-all-trans-polyprenyl-1,4-benzoquinol => 5-Methoxy-2-methyl-3-(all-trans-polyprenyl)benzene-1,4-diol. S-Adenosyl-L-methionine + 2-Methoxy-6-all-trans-polyprenyl-1,4-benzoquinol <=> S-Adenosyl-L-homocysteine + 5-Methoxy-2-methyl-3-(all-trans-polyprenyl)benzene-1,4-diol (R09737, EC 2.1.1.201). Catalysed by demethylmenaquinone methyltransferase / 2-methoxy-6-polyprenyl-1,4-benzoquinol methylase: DM42_2340.
8. 5-Methoxy-2-methyl-3-(all-trans-polyprenyl)benzene-1,4-diol => 3-Demethylubiquinol. 5-Methoxy-2-methyl-3-(all-trans-polyprenyl)benzene-1,4-diol + Reduced acceptor + Oxygen <=> 3-Demethylubiquinol + Acceptor + H2O (R12067, EC 1.14.99.60). Catalysed by 3-demethoxyubiquinol 3-hydroxylase: DM42_1290.
9. 3-Demethylubiquinol => Ubiquinol. S-Adenosyl-L-methionine + 3-Demethylubiquinol <=> S-Adenosyl-L-homocysteine + Ubiquinol (R12657, EC 2.1.1.64). Catalysed by 2-polyprenyl-6-hydroxyphenyl methylase / 3-demethylubiquinone-9 3-methyltransferase: ubiG.

Tetrahydrofolate biosynthesis, GTP => THF (module M00126, complete in this genome):
1. GTP => Formamidopyrimidine nucleoside triphosphate. GTP + H2O <=> Formamidopyrimidine nucleoside triphosphate (R00428, EC 3.5.4.16). Catalysed by GTP cyclohydrolase IA: folE (DM42_5092), DM42_6914; GTP cyclohydrolase IB: folE2 (DM42_4175), DM42_5450.
2. Formamidopyrimidine nucleoside triphosphate => 2,5-Diaminopyrimidine nucleoside triphosphate. Formamidopyrimidine nucleoside triphosphate + H2O <=> 2,5-Diaminopyrimidine nucleoside triphosphate + Formate (R05046, EC 3.5.4.16). Catalysed by GTP cyclohydrolase IA: folE, DM42_6914; GTP cyclohydrolase IB: folE2, DM42_5450.
3. 2,5-Diaminopyrimidine nucleoside triphosphate <=> 2,5-Diamino-6-(5'-triphosphoryl-3',4'-trihydroxy-2'-oxopentyl)-amino-4-oxopyrimidine (R05048, EC 3.5.4.16). Catalysed by GTP cyclohydrolase IA: folE, DM42_6914; GTP cyclohydrolase IB: folE2, DM42_5450.
4. 2,5-Diamino-6-(5'-triphosphoryl-3',4'-trihydroxy-2'-oxopentyl)-amino-4-oxopyrimidine => 7,8-Dihydroneopterin 3'-triphosphate. 7,8-Dihydroneopterin 3'-triphosphate + H2O <=> 2,5-Diamino-6-(5'-triphosphoryl-3',4'-trihydroxy-2'-oxopentyl)-amino-4-oxopyrimidine (R04639, EC 3.5.4.16). Catalysed by GTP cyclohydrolase IA: folE, DM42_6914; GTP cyclohydrolase IB: folE2, DM42_5450.
5. 7,8-Dihydroneopterin 3'-triphosphate => Dihydroneopterin phosphate. 7,8-Dihydroneopterin 3'-triphosphate + H2O <=> Dihydroneopterin phosphate + Diphosphate (R04638, EC 3.6.1.67). Catalysed by dihydroneopterin triphosphate diphosphatase: DM42_2348.
6. Dihydroneopterin phosphate => 7,8-Dihydroneopterin. Reaction R04621. No gene is listed for this step.
* Alternative to steps 5-6: 7,8-Dihydroneopterin 3'-triphosphate => 7,8-Dihydroneopterin. 7,8-Dihydroneopterin 3'-triphosphate + 3 H2O <=> 7,8-Dihydroneopterin + 3 Orthophosphate (R04620, EC 3.1.3.1). Catalysed by alkaline phosphatase: DM42_4762, DM42_4763.
7. 7,8-Dihydroneopterin => 6-(Hydroxymethyl)-7,8-dihydropterin. 7,8-Dihydroneopterin <=> Glycolaldehyde + 6-(Hydroxymethyl)-7,8-dihydropterin (R03504, EC 4.1.2.25). Catalysed by 7,8-dihydroneopterin aldolase/epimerase/oxygenase: DM42_2030, DM42_5601.
8. 6-(Hydroxymethyl)-7,8-dihydropterin => 6-Hydroxymethyl-7,8-dihydropterin diphosphate. ATP + 6-(Hydroxymethyl)-7,8-dihydropterin <=> AMP + 6-Hydroxymethyl-7,8-dihydropterin diphosphate (R03503, EC 2.7.6.3). Catalysed by 2-amino-4-hydroxy-6-hydroxymethyldihydropteridine diphosphokinase: folK (DM42_1081).
9. From the product of step 7: 6-(Hydroxymethyl)-7,8-dihydropterin => Dihydropteroate. 6-(Hydroxymethyl)-7,8-dihydropterin + 4-Aminobenzoate <=> Dihydropteroate + H2O (R03066, EC 2.5.1.15). Catalysed by dihydropteroate synthase: folP (DM42_423).
10. From the product of step 8: 6-Hydroxymethyl-7,8-dihydropterin diphosphate => Dihydropteroate. 6-Hydroxymethyl-7,8-dihydropterin diphosphate + 4-Aminobenzoate <=> Diphosphate + Dihydropteroate (R03067, EC 2.5.1.15). Catalysed by dihydropteroate synthase: folP.
11. Dihydropteroate => Dihydrofolate. ATP + Dihydropteroate + L-Glutamate <=> ADP + Orthophosphate + Dihydrofolate (R02237, EC 6.3.2.12, 6.3.2.17). Catalysed by dihydrofolate synthase / folylpolyglutamate synthase: folC (DM42_4091).
12. Dihydrofolate <=> Tetrahydrofolate. Tetrahydrofolate + NAD+ <=> Dihydrofolate + NADH + H+ (R00936, EC 1.5.1.3). Catalysed by dihydrofolate reductase: DM42_745. Alternatively: Tetrahydrofolate + NADP+ <=> Dihydrofolate + NADPH + H+ (R00939, EC 1.5.1.3). Catalysed by dihydrofolate reductase: DM42_745.

NAD biosynthesis, aspartate => quinolinate => NAD (module M00115, complete in this genome):
1. L-Aspartate => Iminoaspartate. L-Aspartate + Oxygen <=> Iminoaspartate + Hydrogen peroxide (R00481, EC 1.4.3.16). Catalysed by L-aspartate oxidase: nadB (DM42_2563). Alternatively: L-Aspartate + NAD+ <=> Iminoaspartate + NADH + H+ (R07410, EC 1.4.1.21). Catalysed by aspartate dehydrogenase: DM42_6105. Alternatively: L-Aspartate + NADP+ <=> Iminoaspartate + NADPH + H+ (R07407, EC 1.4.1.21). Catalysed by aspartate dehydrogenase: DM42_6105.
2. Iminoaspartate => Quinolinate. Quinolinate + 2 H2O + Orthophosphate <=> Iminoaspartate + Glycerone phosphate (R04292, EC 2.5.1.72). Catalysed by quinolinate synthase: nadA (DM42_2561).
3. Quinolinate => Nicotinate D-ribonucleotide. Nicotinate D-ribonucleotide + Diphosphate + CO2 <=> Quinolinate + 5-Phospho-alpha-D-ribose 1-diphosphate (R03348, EC 2.4.2.19). Catalysed by nicotinate-nucleotide pyrophosphorylase (carboxylating): nadC (DM42_2562).
4. Nicotinate D-ribonucleotide => Deamino-NAD+. ATP + Nicotinate D-ribonucleotide <=> Diphosphate + Deamino-NAD+ (R03005, EC 2.7.7.18). Catalysed by nicotinate-nucleotide adenylyltransferase: nadD (DM42_2764).
5. Deamino-NAD+ => NAD+. ATP + Deamino-NAD+ + Ammonia <=> AMP + Diphosphate + NAD+ (R00189, EC 6.3.1.5). Catalysed by NAD+ synthase: nadE (DM42_5503). Alternatively: ATP + Deamino-NAD+ + L-Glutamine + H2O <=> AMP + Diphosphate + NAD+ + L-Glutamate (R00257, EC 6.3.5.1). Catalysed by NAD+ synthase (glutamine-hydrolysing): nadE (DM42_2663).

Pyrimidine ribonucleotide biosynthesis, UMP => UDP/UTP,CDP/CTP (module M00052, complete in this genome):
1. UMP <=> UDP. ATP + UMP <=> ADP + UDP (R00158, EC 2.7.4.22). Catalysed by uridylate kinase: pyrH (DM42_3081).
2. UDP <=> UTP. ATP + UDP <=> ADP + UTP (R00156, EC 2.7.4.6). Catalysed by nucleoside-diphosphate kinase: DM42_3285.
3. UTP => CTP. ATP + UTP + Ammonia <=> ADP + Orthophosphate + CTP (R00571, EC 6.3.4.2). Catalysed by CTP synthase: pyrG (DM42_2979). Alternatively: ATP + UTP + L-Glutamine + H2O <=> ADP + Orthophosphate + CTP + L-Glutamate (R00573, EC 6.3.4.2). Catalysed by CTP synthase: pyrG.
4. CTP <=> CDP. ATP + CDP <=> ADP + CTP (R00570, EC 2.7.4.6). Catalysed by nucleoside-diphosphate kinase: DM42_3285.

Pantothenate biosynthesis, valine/L-aspartate => pantothenate (module M00119, complete in this genome):
1. L-Valine <=> 3-Methyl-2-oxobutanoic acid. L-Valine + 2-Oxoglutarate <=> 3-Methyl-2-oxobutanoic acid + L-Glutamate (R01214, EC 2.6.1.42). Catalysed by branched-chain amino acid aminotransferase: ilvE (DM42_2438).
2. 3-Methyl-2-oxobutanoic acid => 2-Dehydropantoate. 5,10-Methylenetetrahydrofolate + 3-Methyl-2-oxobutanoic acid + H2O <=> Tetrahydrofolate + 2-Dehydropantoate (R01226, EC 2.1.2.11). Catalysed by 3-methyl-2-oxobutanoate hydroxymethyltransferase: panB (DM42_1083), panB (DM42_4670).
3. 2-Dehydropantoate => (R)-Pantoate. (R)-Pantoate + NADP+ <=> 2-Dehydropantoate + NADPH + H+ (R02472, EC 1.1.1.169). Catalysed by 2-dehydropantoate 2-reductase: DM42_2488, DM42_2529, DM42_3171, DM42_5981, DM42_6749, DM42_6857.
4. New starting compound: L-Aspartate => beta-Alanine. L-Aspartate <=> beta-Alanine + CO2 (R00489, EC 4.1.1.11). Catalysed by aspartate 1-decarboxylase: panD (DM42_2626).
5. (R)-Pantoate + beta-Alanine => Pantothenate. ATP + (R)-Pantoate + beta-Alanine <=> AMP + Diphosphate + Pantothenate (R02473, EC 6.3.2.1). Catalysed by pantoate--beta-alanine ligase: panC (DM42_2627).

Coenzyme A biosynthesis, pantothenate => CoA (module M00120, complete in this genome):
1. Pantothenate => D-4'-Phosphopantothenate. ATP + Pantothenate <=> ADP + D-4'-Phosphopantothenate (R03018, EC 2.7.1.33). Catalysed by type III pantothenate kinase: coaX (DM42_2167).
2. D-4'-Phosphopantothenate => (R)-4'-Phosphopantothenoyl-L-cysteine. CTP + D-4'-Phosphopantothenate + L-Cysteine <=> CMP + Diphosphate + (R)-4'-Phosphopantothenoyl-L-cysteine (R04231, EC 6.3.2.5). Catalysed by phosphopantothenoylcysteine decarboxylase / phosphopantothenate---cysteine ligase: coaBC (DM42_2553).
3. (R)-4'-Phosphopantothenoyl-L-cysteine => Pantetheine 4'-phosphate. (R)-4'-Phosphopantothenoyl-L-cysteine <=> Pantetheine 4'-phosphate + CO2 (R03269, EC 4.1.1.36). Catalysed by phosphopantothenoylcysteine decarboxylase / phosphopantothenate---cysteine ligase: coaBC.
4. Pantetheine 4'-phosphate => Dephospho-CoA. ATP + Pantetheine 4'-phosphate <=> Diphosphate + Dephospho-CoA (R03035, EC 2.7.7.3). Catalysed by pantetheine-phosphate adenylyltransferase: coaD (DM42_2262).
5. Dephospho-CoA => CoA. ATP + Dephospho-CoA <=> ADP + CoA (R00130, EC 2.7.1.24). Catalysed by dephospho-CoA kinase: coaE (DM42_1265).

Biotin biosynthesis, pimeloyl-ACP/CoA => biotin (module M00123, complete in this genome):
1. Pimeloyl-[acyl-carrier protein] => 8-Amino-7-oxononanoate. Pimeloyl-[acyl-carrier protein] + L-Alanine <=> 8-Amino-7-oxononanoate + Acyl-carrier protein + CO2 (R10124, EC 2.3.1.47). Catalysed by 8-amino-7-oxononanoate synthase: bioF (DM42_2139).
2. New starting compound: Pimeloyl-CoA => 8-Amino-7-oxononanoate. Pimeloyl-CoA + L-Alanine <=> 8-Amino-7-oxononanoate + CoA + CO2 (R03210, EC 2.3.1.47). Catalysed by 8-amino-7-oxononanoate synthase: bioF.
3. 8-Amino-7-oxononanoate => 7,8-Diaminononanoate. S-Adenosyl-L-methionine + 8-Amino-7-oxononanoate <=> S-Adenosyl-4-methylthio-2-oxobutanoate + 7,8-Diaminononanoate (R03231, EC 2.6.1.62). Catalysed by adenosylmethionine---8-amino-7-oxononanoate aminotransferase: bioA (DM42_2140).
4. 7,8-Diaminononanoate => Dethiobiotin. ATP + 7,8-Diaminononanoate + CO2 <=> ADP + Orthophosphate + Dethiobiotin (R03182, EC 6.3.3.3). Catalysed by dethiobiotin synthetase: bioD (DM42_2138).
5. Dethiobiotin => Biotin. Dethiobiotin + Sulfur donor + 2 S-Adenosyl-L-methionine + 2 e- + 2 H+ <=> Biotin + 2 L-Methionine + 2 5'-Deoxyadenosine (R01078, EC 2.8.1.6). Catalysed by biotin synthase: bioB (DM42_2137).

Molybdenum cofactor biosynthesis, GTP => molybdenum cofactor (module M00880, complete in this genome):
1. GTP => (8S)-3',8-Cyclo-7,8-dihydroguanosine 5'-triphosphate. GTP + S-Adenosyl-L-methionine + Reduced acceptor <=> (8S)-3',8-Cyclo-7,8-dihydroguanosine 5'-triphosphate + 5'-Deoxyadenosine + L-Methionine + Acceptor (R09394, EC 4.1.99.22). Catalysed by GTP 3',8-cyclase: moaA (DM42_716), moaA (DM42_7188).
2. (8S)-3',8-Cyclo-7,8-dihydroguanosine 5'-triphosphate => Precursor Z. (8S)-3',8-Cyclo-7,8-dihydroguanosine 5'-triphosphate + H2O <=> Precursor Z + Diphosphate (R11372, EC 4.6.1.17). Catalysed by cyclic pyranopterin monophosphate synthase: moaC (DM42_2429).
3. Precursor Z => Molybdopterin. Precursor Z + 2 Thiocarboxy-[sulfur-carrier protein] <=> Molybdopterin + 2 Sulfur-carrier protein (R09395, EC 2.8.1.12). Catalysed by molybdopterin synthase catalytic subunit: DM42_3250, DM42_7189.
4. Molybdopterin => Adenylated molybdopterin. ATP + Molybdopterin <=> Diphosphate + Adenylated molybdopterin (R09726, EC 2.7.7.75). Catalysed by molybdopterin adenylyltransferase: DM42_748.
5. Adenylated molybdopterin => Molybdoenzyme molybdenum cofactor. Adenylated molybdopterin + Molybdate <=> Molybdoenzyme molybdenum cofactor + AMP + H2O (R09735, EC 2.10.1.1). Catalysed by molybdopterin molybdotransferase: DM42_3248, DM42_718, DM42_7187.

Adenine ribonucleotide biosynthesis, IMP => ADP,ATP (module M00049, complete in this genome):
1. IMP => N6-(1,2-Dicarboxyethyl)-AMP. GTP + IMP + L-Aspartate <=> GDP + Orthophosphate + N6-(1,2-Dicarboxyethyl)-AMP (R01135, EC 6.3.4.4). Catalysed by adenylosuccinate synthase: purA (DM42_3299), purA (DM42_7402).
2. N6-(1,2-Dicarboxyethyl)-AMP => AMP. N6-(1,2-Dicarboxyethyl)-AMP <=> Fumarate + AMP (R01083, EC 4.3.2.2). Catalysed by adenylosuccinate lyase: purB (DM42_1176).
3. AMP => ADP. ATP + AMP <=> 2 ADP (R00127, EC 2.7.4.3). Catalysed by adenylate kinase: adk (DM42_2520).
4. ADP => ATP. ATP + NDP <=> ADP + Nucleoside triphosphate (R00331, EC 2.7.4.6). Catalysed by nucleoside-diphosphate kinase: DM42_3285.

Lipoic acid biosynthesis, plants and bacteria, octanoyl-ACP => dihydrolipoyl-E2/H (module M00881, complete in this genome):
1. Octanoyl-[acp] => [Lipoyl-carrier protein E2]-N6-octanoyl-L-lysine. Octanoyl-[acp] + Lipoyl-carrier protein E2 <=> [Lipoyl-carrier protein E2]-N6-octanoyl-L-lysine + Acyl-carrier protein (R12427, EC 2.3.1.181). Catalysed by lipoyl(octanoyl) transferase: lipB (DM42_2183).
2. [Lipoyl-carrier protein E2]-N6-octanoyl-L-lysine => Enzyme N6-(dihydrolipoyl)lysine. [Lipoyl-carrier protein E2]-N6-octanoyl-L-lysine + [Fe-S] cluster scaffold protein carrying a [4Fe-4S]2+ cluster + 2 S-Adenosyl-L-methionine + 2 Reduced [2Fe-2S] ferredoxin + 8 H+ <=> Enzyme N6-(dihydrolipoyl)lysine + [Fe-S] cluster scaffold protein + 2 Hydrogen sulfide + 4 Fe2+ + 2 L-Methionine + 2 5'-Deoxyadenosine + 2 Oxidized [2Fe-2S] ferredoxin (R12423, EC 2.8.1.8). Catalysed by lipoyl synthase: lipA (DM42_2184), lipA (DM42_3264).
3. From the substrate of step 1: Octanoyl-[acp] => [Glycine cleavage system H]-N6-octanoyl-L-lysine. Octanoyl-[acp] + Glycine cleavage system H <=> [Glycine cleavage system H]-N6-octanoyl-L-lysine + Acyl-carrier protein (R12428, EC 2.3.1.181). Catalysed by lipoyl(octanoyl) transferase: lipB.
4. [Glycine cleavage system H]-N6-octanoyl-L-lysine => Dihydrolipoylprotein. [Glycine cleavage system H]-N6-octanoyl-L-lysine + [Fe-S] cluster scaffold protein carrying a [4Fe-4S]2+ cluster + 2 S-Adenosyl-L-methionine + 2 Reduced [2Fe-2S] ferredoxin + 8 H+ <=> Dihydrolipoylprotein + [Fe-S] cluster scaffold protein + 2 Hydrogen sulfide + 4 Fe2+ + 2 L-Methionine + 2 5'-Deoxyadenosine + 2 Oxidized [2Fe-2S] ferredoxin (R12424, EC 2.8.1.8). Catalysed by lipoyl synthase: lipA.

Glutathione biosynthesis, glutamate => glutathione (module M00118, complete in this genome):
1. L-Glutamate => gamma-L-Glutamyl-L-cysteine. ATP + L-Glutamate + L-Cysteine <=> ADP + Orthophosphate + gamma-L-Glutamyl-L-cysteine (R00894, EC 6.3.2.2). Catalysed by glutamate---cysteine ligase: gshA (DM42_1805), gshA (DM42_2205).
2. gamma-L-Glutamyl-L-cysteine => Glutathione. ATP + gamma-L-Glutamyl-L-cysteine + Glycine <=> ADP + Orthophosphate + Glutathione (R00497, EC 6.3.2.3). Catalysed by glutathione synthase: gshB (DM42_2206).

Cobalamin biosynthesis, anaerobic, uroporphyrinogen III => sirohydrochlorin => cobyrinate a,c-diamide (module M00924, partly present):
1. Uroporphyrinogen III => Precorrin 2. 2 S-Adenosyl-L-methionine + Uroporphyrinogen III <=> 2 S-Adenosyl-L-homocysteine + Precorrin 2 (R03194, EC 2.1.1.107). Catalysed by uroporphyrin-III C-methyltransferase: cobA (DM42_2598), cobA (DM42_42), cobA (DM42_6268); uroporphyrinogen III methyltransferase / synthase: DM42_2649.
